SRR9206025.asm1 (Gibbons-Lab/2021_microbiome_course_data): Transport, ABC system
Organism: an organism or community that the file does not name
5 reactions and 4 genes.
The model file names no subsystems; reactions are grouped by the subsystem or pathway that their identifiers have in BiGG, VMH, KEGG or MetaCyc, so a group may be only a fragment of its pathway.

reaction | equation | compartment | EC | gene rule | PMID
4ABUTabcpp: GABA transport via ABC system  periplasm | 4-Aminobutanoate [periplasm] + ATP [cytosol] + H2O [cytosol] => 4-Aminobutanoate [cytosol] + ADP [cytosol] + H+ [cytosol] + Phosphate [cytosol] | several | - | k141_99_11 | -
ALAGLUabcpp: L Alaninylglutamate  LalaLglu  transport via ABC system  periplasm | L-alanine-L-glutamate [periplasm] + ATP [cytosol] + H2O [cytosol] => L-alanine-L-glutamate [cytosol] + ADP [cytosol] + H+ [cytosol] + Phosphate [cytosol] | several | - | k141_72_22 | -
CARNabcpp: Carnosine transport via ABC system  periplasm | ATP [cytosol] + L-Carnosine [periplasm] + H2O [cytosol] => ADP [cytosol] + L-Carnosine [cytosol] + H+ [cytosol] + Phosphate [cytosol] | several | - | k141_72_22 | -
PACALtabcpp: Phenylacetaldehyde transport via ABC system  periplasm | ATP [cytosol] + H2O [cytosol] + Phenylacetaldehyde [periplasm] => ADP [cytosol] + H+ [cytosol] + Phenylacetaldehyde [cytosol] + Phosphate [cytosol] | several | - | k141_83_76 | -
UREAabcpp: Urea transport via ABC system (periplasm) | ATP [cytosol] + H2O [cytosol] + Urea [periplasm] => ADP [cytosol] + H+ [cytosol] + Phosphate [cytosol] + Urea [cytosol] | several | - | k141_74_4 | -

Genes: k141_99_11, k141_72_22, k141_83_76, k141_74_4